One subsystem of SRR22360833_bin.12 (ParkinsonLab/Chicken_microbiome), a genome-scale metabolic model of an organism or community that the file does not name: 3 reactions and 2 genes.

1. adenosylcobyric acid synthase (glutamine-hydrolysing), EC 6.3.5.10
   4 H2O + 4 ATP + 4 L-Glutamine + Adenosyl cobyrinate diamide -> 4 H+ + 4 ADP + 4 L-Glutamate + 4 Phosphate + Adenosylcobyric acid  (cytosol)
   Genes: k141_13436_233_1570

2. adenosylcobyric acid:(R)-1-aminopropan-2-yl phosphate ligase, EC 6.3.1.10
   ATP + Adenosylcobyric acid + (R)-1-Aminopropan-2-yl phosphate -> H+ + ADP + Phosphate + Adenosyl cobinamide phosphate  (cytosol)
   Genes: k141_153779_15889_16755

3. adenosylcobyric acid:(R)-1-aminopropan-2-ol ligase (ADP-forming), EC 6.3.1.10
   ATP + Adenosylcobyric acid + 1-Aminopropan-2-ol -> H+ + ADP + Phosphate + Adenosyl cobinamide  (cytosol)
   Genes: k141_153779_15889_16755

Subsystem: adenosylcobinamide-GDP biosynthesis from cobyrinate a,c-diamide